glycolysis II (from fructose 6-phosphate) in an organism or community that the file does not name
Subsystem of filtered-Reactions.tbl (DriesClose/Validation-PaRMMoSaHN), a genome-scale metabolic model of an organism or community that the file does not name. It holds 38 reactions and 14 genes.

- 2-Phospho-D-glycerate <=> H2O + Phosphoenolpyruvate in the cytosol. 2-phospho-D-glycerate hydro-lyase (phosphoenolpyruvate-forming) (EC 4.2.1.11), encoded by HFBJIN_03275 or HFBJIN_14035. KEGG R00658; MetaNetX MNXR97932.
- H+ + ADP + Phosphoenolpyruvate => Pyruvate + ATP in the cytosol. ATP:pyruvate 2-O-phosphotransferase (EC 2.7.1.40), encoded by HFBJIN_02740 or HFBJIN_24670. KEGG R00200; MetaNetX MNXR103371.
- H2O + Pyruvate + ATP => Phosphate + 3 H+ + AMP + Phosphoenolpyruvate in the cytosol. ATP:pyruvate,water phosphotransferase (EC 2.7.9.2), no gene assigned. KEGG R00199; MetaNetX MNXR103140.
- H+ + Phosphoenolpyruvate + GDP => Pyruvate + GTP in the cytosol. GTP:pyruvate 2-O-phosphotransferase (EC 2.7.1.40), encoded by HFBJIN_02740 or HFBJIN_24670. KEGG R00430; MetaNetX MNXR100460.
- H+ + Phosphoenolpyruvate + CDP => Pyruvate + CTP in the cytosol. CTP:pyruvate 2-O-phosphotransferase (EC 2.7.1.40), encoded by HFBJIN_02740 or HFBJIN_24670. KEGG R00572; MetaNetX MNXR103373.
- CTP + D-fructose-6-phosphate => H+ + CDP + D-fructose-1,6-bisphosphate in the cytosol. CTP:D-fructose-6-phosphate 1-phosphotransferase (EC 2.7.1.11), encoded by HFBJIN_05430 or HFBJIN_24675. KEGG R00767; MetaNetX MNXR106674.
- H2O + D-fructose-1,6-bisphosphate => Phosphate + D-fructose-6-phosphate in the cytosol. D-Fructose-1,6-bisphosphate 1-phosphohydrolase (EC 3.1.3.11), encoded by HFBJIN_12860 or HFBJIN_23085. KEGG R00762; MetaNetX MNXR106670.
- ATP + D-fructose-6-phosphate => H+ + ADP + D-fructose-1,6-bisphosphate in the cytosol. ATP:D-fructose-6-phosphate 1-phosphotransferase (EC 2.7.1.11), encoded by HFBJIN_05430 or HFBJIN_24675. KEGG R00756; MetaNetX MNXR106666.
- D-fructose-1,6-bisphosphate <=> Glycerone-phosphate + Glyceraldehyde3-phosphate in the cytosol. D-fructose-1,6-bisphosphate D-glyceraldehyde-3-phosphate-lyase (glycerone-phosphate-forming) (EC 4.1.2.13, 4.1.2.7), encoded by HFBJIN_09820. KEGG R01068; MetaNetX MNXR99459.
- Glyceraldehyde3-phosphate <=> Glycerone-phosphate in the cytosol. D-glyceraldehyde-3-phosphate aldose-ketose-isomerase (EC 5.3.1.1), encoded by HFBJIN_03260. KEGG R01015; MetaNetX MNXR104918.
- Sedoheptulose 1,7-bisphosphate <=> Glycerone-phosphate + D-Erythrose4-phosphate in the cytosol. Sedoheptulose 1,7-bisphosphate D-glyceraldehyde-3-phosphate-lyase (EC 4.1.2.13, 4.1.2.7), encoded by HFBJIN_09820. KEGG R01829; MetaNetX MNXR99461.
- D-fructose-1-phosphate <=> Glycerone-phosphate + D-Glyceraldehyde in the cytosol. D-Fructose 1-phosphate D-glyceraldehyde-3-phosphate-lyase (EC 4.1.2.13, 4.1.2.7), encoded by HFBJIN_09820. KEGG R02568; MetaNetX MNXR99460.
- 1,6-di-O-phosphonato-beta-D-fructofuranose <=> Glycerone-phosphate + Glyceraldehyde3-phosphate in the cytosol. beta-D-fructose-1,6-bisphosphate D-glyceraldehyde-3-phosphate-lyase (glycerone-phosphate-forming) (EC 4.1.2.13, 4.1.2.7), encoded by HFBJIN_09820.
- Phosphate + NAD + Glyceraldehyde3-phosphate <=> H+ + NADH + 1,3-Bisphospho-D-glycerate in the cytosol. D-Glyceraldehyde-3-phosphate:NAD+ oxidoreductase(phosphorylating) (EC 1.2.1.12), encoded by HFBJIN_03250. KEGG R01061; MetaNetX MNXR100040.
- ATP + 3-Phosphoglycerate <=> ADP + 1,3-Bisphospho-D-glycerate in the cytosol. ATP:3-phospho-D-glycerate 1-phosphotransferase (EC 2.7.2.3), encoded by HFBJIN_03255. KEGG R01512; MetaNetX MNXR102538.
- UTP + D-fructose-6-phosphate => H+ + UDP + D-fructose-1,6-bisphosphate in the cytosol. UTP:D-fructose-6-phosphate 1-phosphotransferase (EC 2.7.1.11), encoded by HFBJIN_05430 or HFBJIN_24675. KEGG R00769; MetaNetX MNXR106676.
- ITP + D-fructose-6-phosphate => H+ + IDP + D-fructose-1,6-bisphosphate in the cytosol. ITP:D-fructose-6-phosphate 1-phosphotransferase (EC 2.7.1.11), encoded by HFBJIN_05430 or HFBJIN_24675. KEGG R00770; MetaNetX MNXR106677.
- H+ + Phosphoenolpyruvate + IDP => Pyruvate + ITP in the cytosol. ITP:pyruvate 2-O-phosphotransferase (EC 2.7.1.40), encoded by HFBJIN_02740 or HFBJIN_24670. KEGG R00724; MetaNetX MNXR103374.
- ITP + Sedoheptulose7-phosphate => H+ + IDP + Sedoheptulose 1,7-bisphosphate in the cytosol. ITP:Sedoheptulose 7-phosphate 1-phosphotransferase (EC 2.7.1.11), encoded by HFBJIN_05430 or HFBJIN_24675.
- ITP + D-Tagatose 6-phosphate => H+ + IDP + D-Tagatose 1,6-biphosphate in the cytosol. ITP:D-Tagatose 6-phosphate 1-phosphotransferase (EC 2.7.1.11), encoded by HFBJIN_05430 or HFBJIN_24675. KEGG R03239; MetaNetX MNXR108041.
- ITP + 6-O-phosphonato-beta-D-fructofuranose => H+ + IDP + 1,6-di-O-phosphonato-beta-D-fructofuranose in the cytosol. ITP:D-fructose-6-phosphate 1-phosphotransferase (EC 2.7.1.11), encoded by HFBJIN_05430 or HFBJIN_24675.
- H2O + 1,6-di-O-phosphonato-beta-D-fructofuranose => Phosphate + 6-O-phosphonato-beta-D-fructofuranose in the cytosol. beta-D-Fructose 1,6-bisphosphate 1-phosphohydrolase (EC 3.1.3.11), encoded by HFBJIN_12860 or HFBJIN_23085.
- CTP + 6-O-phosphonato-beta-D-fructofuranose => H+ + CDP + 1,6-di-O-phosphonato-beta-D-fructofuranose in the cytosol. CTP:D-fructose-6-phosphate 1-phosphotransferase (EC 2.7.1.11), encoded by HFBJIN_05430 or HFBJIN_24675.
- H2O + 1,6-di-O-phosphonato-beta-D-fructofuranose => Phosphate + D-fructose-6-phosphate in the cytosol. Fructose-bisphosphatase (EC 3.1.3.11), encoded by HFBJIN_12860 or HFBJIN_23085.
- UTP + 6-O-phosphonato-beta-D-fructofuranose => H+ + UDP + 1,6-di-O-phosphonato-beta-D-fructofuranose in the cytosol. UTP:D-fructose-6-phosphate 1-phosphotransferase (EC 2.7.1.11), encoded by HFBJIN_05430 or HFBJIN_24675.
- ATP + 6-O-phosphonato-beta-D-fructofuranose => H+ + ADP + 1,6-di-O-phosphonato-beta-D-fructofuranose in the cytosol. ATP:D-fructose-6-phosphate 1-phosphotransferase (EC 2.7.1.11), encoded by HFBJIN_05430 or HFBJIN_24675.
- CTP + Sedoheptulose7-phosphate => H+ + CDP + Sedoheptulose 1,7-bisphosphate in the cytosol. CTP:Sedoheptulose 7-phosphate 1-phosphotransferase (EC 2.7.1.11), encoded by HFBJIN_05430 or HFBJIN_24675.
- CTP + D-Tagatose 6-phosphate => H+ + CDP + D-Tagatose 1,6-biphosphate in the cytosol. CTP:D-Tagatose 6-phosphate 1-phosphotransferase (EC 2.7.1.11), encoded by HFBJIN_05430 or HFBJIN_24675. KEGG R03237; MetaNetX MNXR108039.
- H+ + UDP + Phosphoenolpyruvate => Pyruvate + UTP in the cytosol. UTP:pyruvate 2-O-phosphotransferase (EC 2.7.1.40), encoded by HFBJIN_02740 or HFBJIN_24670. KEGG R00659; MetaNetX MNXR103372.
- UTP + Sedoheptulose7-phosphate => H+ + UDP + Sedoheptulose 1,7-bisphosphate in the cytosol. UTP:Sedoheptulose 7-phosphate 1-phosphotransferase (EC 2.7.1.11), encoded by HFBJIN_05430 or HFBJIN_24675.
- UTP + D-Tagatose 6-phosphate => H+ + UDP + D-Tagatose 1,6-biphosphate in the cytosol. UTP:D-Tagatose 6-phosphate 1-phosphotransferase (EC 2.7.1.11), encoded by HFBJIN_05430 or HFBJIN_24675. KEGG R03238; MetaNetX MNXR108040.
- H+ + Phosphoenolpyruvate + dADP => Pyruvate + dATP in the cytosol. dATP:pyruvate 2-O-phosphotransferase (EC 2.7.1.40), encoded by HFBJIN_02740 or HFBJIN_24670. KEGG R01138; MetaNetX MNXR97145.
- H+ + Phosphoenolpyruvate + dGDP => Pyruvate + dGTP in the cytosol. dGTP:pyruvate 2-O-phosphotransferase (EC 2.7.1.40), encoded by HFBJIN_02740 or HFBJIN_24670. KEGG R01858; MetaNetX MNXR95613.
- H+ + Phosphoenolpyruvate + NDP => Pyruvate + NTP in the cytosol. NTP:pyruvate O2-phosphotransferase (EC 2.7.1.40), encoded by HFBJIN_02740 or HFBJIN_24670. KEGG R02320; MetaNetX MNXR107441.
- 2-Phospho-D-glycerate <=> 3-Phosphoglycerate in the cytosol. 2-Phospho-D-glycerate 2,3-phosphomutase (EC 5.4.2.12), encoded by HFBJIN_03265. KEGG R01518; MetaNetX MNXR102547.
- ATP + Sedoheptulose7-phosphate => H+ + ADP + Sedoheptulose 1,7-bisphosphate in the cytosol. ATP:Sedoheptulose 7-phosphate 1-phosphotransferase (EC 2.7.1.11), encoded by HFBJIN_05430 or HFBJIN_24675. KEGG R01843; MetaNetX MNXR102510.
- ATP + D-Tagatose 6-phosphate => H+ + ADP + D-Tagatose 1,6-biphosphate in the cytosol. ATP:D-tagatose-6-phosphate 1-phosphotransferase (EC 2.7.1.11), encoded by HFBJIN_05430 or HFBJIN_09520 or HFBJIN_24675. KEGG R03236; MetaNetX MNXR102509.
- 3-Phospho-D-erythronate <=> H2O + Phosphoenol-4-deoxy-3-tetrulosonate in the cytosol. 3-Phospho-D-erythronate hydro-lyase (EC 4.2.1.11), encoded by HFBJIN_03275 or HFBJIN_14035. KEGG R04206; MetaNetX MNXR108733.